Carotenoid biosynthesis in Alicyclobacillus acidocaldarius (strain Tc-4-1)
Subsystem of Path2Models BMID000000140849, a genome-scale metabolic model of Alicyclobacillus acidocaldarius (strain Tc-4-1). It holds 7 reactions and 3 genes.
The model assigns no subsystems; reactions are grouped by the KEGG pathway of their KEGG reaction, so a group may be only a fragment of its pathway. Arrows are two-way because the pipeline did not curate directions.

- 2 Geranylgeranyl diphosphate ⇌ diphosphate(3-) + (1R,2R,3R)-prephytoene diphosphate in the intracellular. Geranylgeranyl-diphosphate:geranylgeranyl-diphosphate geranylgeranyltransferase (EC 2.5.1.32, 2.5.1.99), encoded by TC41_2731 or TC41_3165. KEGG R02065.
- diphosphate(3-) + 15-cis-phytoene ⇌ (1R,2R,3R)-prephytoene diphosphate in the intracellular. prephytoene diphosphate:geranylgeranyl-diphosphate geranylgeranyltransferase (EC 2.5.1.32), encoded by TC41_2731 or TC41_3165. KEGG R04218.
- diphosphate(3-) + all-trans-phytoene ⇌ (1R,2R,3R)-prephytoene diphosphate in the intracellular. prephytoene diphosphate:geranylgeranyl-diphosphate geranylgeranyltransferase (EC 2.5.1.32, 2.5.1.99), encoded by TC41_2731 or TC41_3165. KEGG R07270.
- 15-cis-phytoene + an oxidized electron acceptor ⇌ all-trans-phytofluene + AH2 in the intracellular. 15-cis-phytoene:acceptor oxidoreductase (EC 1.3.99.-, 1.3.99.28, 1.3.99.29, 1.3.99.30, 1.3.99.31), encoded by TC41_3166. KEGG R09692.
- all-trans-zeta-carotene + AH2 ⇌ all-trans-phytofluene + an oxidized electron acceptor in the intracellular. 15-cis-phytoene:acceptor oxidoreductase (EC 1.3.5.5, 1.3.99.-, 1.3.99.28, 1.3.99.29, 1.3.99.30, 1.3.99.31), encoded by TC41_3166. KEGG R04787.
- 2 H2O + lycopene + an oxidized electron acceptor ⇌ AH2 + dioxygen + neurosporene in the intracellular. Neurosporene, hydrogen-donor:oxygen oxidoreductase (EC 1.3.5.6, 1.3.99.26, 1.3.99.30, 1.3.99.31), encoded by TC41_3166. KEGG R04800.
- 2 H2O + an oxidized electron acceptor + neurosporene ⇌ all-trans-zeta-carotene + AH2 + dioxygen in the intracellular. zeta-Carotene, hydrogen-donor:oxygen oxidoreductase (EC 1.3.5.6, 1.3.99.26, 1.3.99.28, 1.3.99.30, 1.3.99.31), encoded by TC41_3166. KEGG R04798.

Genes: TC41_2731, TC41_3165, TC41_3166